One subsystem of GCF_902374605.1 (pascalaldo/bigg_models_data), a genome-scale metabolic model of an organism or community that the file does not name: 11 reactions and 6 genes.
The model file names no subsystems; reactions are grouped by the subsystem or pathway that their identifiers have in BiGG, VMH, KEGG or MetaCyc, so a group may be only a fragment of its pathway.

reaction | equation | compartment | EC | gene rule | PMID
N-Acetylneuraminate pyruvate-lyase | N-Acetyl-D-mannosamine + H2O + Phosphoenolpyruvate <=> N-Acetylneuraminate + Phosphate | cytosol | 2.5.1.56 | - | -
Murein D,D-carboxypeptidase (murein5p3p) (periplasm) | H2O + Two linked disacharide pentapeptide and tripeptide murein units (uncrosslinked, middle of chain) => D-Alanine + Two linked disacharide tetrapeptide and tripeptide murein units (uncrosslinked, middle of chain) | periplasm | 3.4.16.4 | CLOINNGCF_902374605_07735 | -
Murein polymerizing transglycosylase | 2 Undecaprenyl-diphospho-N-acetylmuramoyl-(N-acetylglucosamine)-L-ala-D-glu-meso-2,6-diaminopimeloyl-D-ala-D-ala [cytosol] => 2 H+ [cytosol] + Two linked disacharide pentapeptide murein units (uncrosslinked, middle of chain) [periplasm] + 2 Undecaprenyl diphosphate [cytosol] | several | - | CLOINNGCF_902374605_00285 or CLOINNGCF_902374605_07175 or CLOINNGCF_902374605_10170 or CLOINNGCF_902374605_11020 or CLOINNGCF_902374605_14275 or (CLOINNGCF_902374605_00285 and CLOINNGCF_902374605_07175) or (CLOINNGCF_902374605_07175 and CLOINNGCF_902374605_10170) or (CLOINNGCF_902374605_10170 and CLOINNGCF_902374605_14275) | -
Murein crosslinking transpeptidase 1A:(A2pm->D-ala) (periplasm) | Two linked disacharide pentapeptide murein units (uncrosslinked, middle of chain) => D-Alanine + Two disacharide linked murein units, pentapeptide crosslinked tetrapeptide (A2pm->D-ala) (middle of chain) | periplasm | - | CLOINNGCF_902374605_07175 or CLOINNGCF_902374605_14275 | -
Murein D,D-carboxypeptidase (murein5px4p) (periplasm) | H2O + Two disacharide linked murein units, pentapeptide crosslinked tetrapeptide (A2pm->D-ala) (middle of chain) => D-Alanine + Two disacharide linked murein units, tetrapeptide corsslinked tetrapeptide (A2pm->D-ala) (middle of chain) | periplasm | 3.4.16.4 | CLOINNGCF_902374605_07735 | -
Murein crosslinking transpeptidase 1B:(A2pm->A2pm) (periplasm) | Two linked disacharide pentapeptide murein units (uncrosslinked, middle of chain) => D-Alanyl-D-alanine + Two disacharide linked murein units, pentapeptide corsslinked tripeptide (A2pm->A2pm) (middle of chain) | periplasm | - | CLOINNGCF_902374605_07175 or CLOINNGCF_902374605_14275 | -
Murein D,D-carboxypeptidase (murein5p5p) (periplasm) | H2O + Two linked disacharide pentapeptide murein units (uncrosslinked, middle of chain) => D-Alanine + Two linked disacharide pentapeptide and tetrapeptide murein units (uncrosslinked, middle of chain) | periplasm | 3.4.16.4 | CLOINNGCF_902374605_07735 | -
Murein D,D-carboxypeptidase (murein5p4p) (periplasm) | H2O + Two linked disacharide pentapeptide and tetrapeptide murein units (uncrosslinked, middle of chain) => D-Alanine + Two linked disacharide tetrapeptide murein units (uncrosslinked, middle of chain) | periplasm | 3.4.16.4 | CLOINNGCF_902374605_07735 | -
Murein polymerizing transglycosylase 2 (three linked units) | Two linked disacharide pentapeptide murein units (uncrosslinked, middle of chain) [periplasm] + Undecaprenyl-diphospho-N-acetylmuramoyl-(N-acetylglucosamine)-L-ala-D-glu-meso-2,6-diaminopimeloyl-D-ala-D-ala [cytosol] => H+ [cytosol] + Three linked disacharide pentapeptide murein units (uncrosslinked, middle of chain) [periplasm] + Undecaprenyl diphosphate [cytosol] | several | - | CLOINNGCF_902374605_00285 or CLOINNGCF_902374605_07175 or CLOINNGCF_902374605_10170 or CLOINNGCF_902374605_14275 or (CLOINNGCF_902374605_00285 and CLOINNGCF_902374605_07175) or (CLOINNGCF_902374605_07175 and CLOINNGCF_902374605_10170) or (CLOINNGCF_902374605_10170 and CLOINNGCF_902374605_14275) | -
Murein crosslinking transpeptidase 1A:(A2pm->D-ala) (periplasm) | Three linked disacharide pentapeptide murein units (uncrosslinked, middle of chain) => 2 D-Alanine + Three disacharide linked murein units (pentapeptide crosslinked tetrapeptide (A2pm->D-ala) tetrapeptide corsslinked tetrapeptide (A2pm->D-ala)) (middle of chain) | periplasm | - | CLOINNGCF_902374605_07175 or CLOINNGCF_902374605_14275 | -
Murein D,D-carboxypeptidase (murein5px4px4p) (periplasm) | H2O + Three disacharide linked murein units (pentapeptide crosslinked tetrapeptide (A2pm->D-ala) tetrapeptide corsslinked tetrapeptide (A2pm->D-ala)) (middle of chain) => D-Alanine + Three disacharide linked murein units (tetrapeptide crosslinked tetrapeptide (A2pm->D-ala) & tetrapeptide corsslinked tetrapeptide (A2pm->D-ala)) (middle of chain) | periplasm | 3.4.16.4 | CLOINNGCF_902374605_07735 | -

Genes: CLOINNGCF_902374605_07175, CLOINNGCF_902374605_14275, CLOINNGCF_902374605_07735, CLOINNGCF_902374605_00285, CLOINNGCF_902374605_10170, CLOINNGCF_902374605_11020

Subsystem: Murein Biosynthesis